2702.478 (emmamglass/bacterialvaginosis_interactions): genome-scale metabolic model of Gardnerella vaginalis
File 2702.478.sbml in the GitHub repository emmamglass/bacterialvaginosis_interactions.

The model has 827 reactions, 906 metabolites and 416 genes. Metabolites by compartment: cytosol 798, extracellular 108.
The model file names no subsystems; reactions are grouped by the subsystem or pathway that their identifiers have in BiGG, VMH, KEGG or MetaCyc, so a group may be only a fragment of its pathway.

Subsystems (reactions, genes):
- Exchange and demand reactions: 109, 0
- Reactions with no subsystem: 94, 48
- Transport: 64, 0
- Purine metabolism: 60, 54
- Pyrimidine metabolism: 34, 33
- Fatty acid biosynthesis: 33, 6
- Metabolism of xenobiotics by cytochrome P450: 20, 2
- Glycolysis / Gluconeogenesis: 18, 30
- Pentose phosphate pathway: 16, 23
- Galactose metabolism: 15, 16
- Cysteine and methionine metabolism: 15, 18
- Phenylalanine, tyrosine and tryptophan biosynthesis: 14, 13
- One carbon pool by folate: 14, 9
- Arginine and proline metabolism: 13, 11
- Glycine, serine and threonine metabolism: 12, 12
- Amino sugar and nucleotide sugar metabolism: 11, 12
- Pantothenate and CoA biosynthesis: 11, 7
- Porphyrin and chlorophyll metabolism: 10, 11
- Nicotinate and nicotinamide metabolism: 10, 12
- Biosynthesis of unsaturated fatty acids: 10, 1
- Alanine, aspartate and glutamate metabolism: 9, 13
- Starch and sucrose metabolism: 9, 16
- Terpenoid backbone biosynthesis: 9, 6
- Thiamine metabolism: 8, 7
- Folate biosynthesis: 8, 5
- Pentose and glucuronate interconversions: 8, 8
- Peptidoglycan biosynthesis: 8, 6
- Fructose and mannose metabolism: 8, 8
- Glycerolipid metabolism: 7, 9
- Glycerophospholipid metabolism: 7, 6
- Ubiquinone and other terpenoid-quinone biosynthesis: 7, 4
- Sphingolipid metabolism: 7, 6
- Drug metabolism - other enzymes: 6, 5
- Streptomycin biosynthesis: 6, 11
- Propanoate metabolism: 5, 6
- Tyrosine metabolism: 5, 5
- Phenylalanine metabolism: 5, 9
- Pyruvate metabolism: 4, 4
- Selenocompound metabolism: 4, 12
- Primary bile acid biosynthesis: 4, 1
- Valine, leucine and isoleucine degradation: 4, 3
- Drug metabolism - cytochrome P450: 4, 2
- Riboflavin metabolism: 4, 3
- Vitamin B6 metabolism: 4, 2
- Nitrogen metabolism: 3, 5
- Chloroalkane and chloroalkene degradation: 3, 3
- Lysine biosynthesis: 3, 5
- Carbon fixation in photosynthetic organisms: 3, 4
- D-Glutamine and D-glutamate metabolism: 3, 4
- Aminobenzoate degradation: 3, 3
- Glyoxylate and dicarboxylate metabolism: 3, 4
- Valine, leucine and isoleucine biosynthesis: 3, 3
- Taurine and hypotaurine metabolism: 3, 2
- Fatty Acid Degradation: 2, 3
- Fatty acid elongation: 2, 2
- Aminoacyl-tRNA biosynthesis: 2, 4
- Glutathione metabolism: 2, 1
- Cyanoamino acid metabolism: 2, 1
- D-Alanine metabolism: 2, 4
- Inositol phosphate metabolism: 2, 1
- Tryptophan metabolism: 2, 3
- Biotin metabolism: 2, 2
- Methane metabolism: 2, 2
- Citrate cycle (TCA cycle): 2, 3
- molybdenum cofactor biosynthesis: 2, 3
- Naphthalene degradation: 2, 2
- Butanoate metabolism: 2, 2
- Carotenoid biosynthesis: 2, 0
- hypotaurine degradation: 2, 0
- pyoverdine I biosynthesis: 2, 0
- Glycosphingolipid biosynthesis - ganglio series: 1, 4
- Butirosin and neomycin biosynthesis: 1, 1
- base-degraded thiamine salvage: 1, 1
- Phenylpropanoid biosynthesis: 1, 1
- glycerol degradation V: 1, 1
- Biosynthesis of ansamycins: 1, 2
- Ascorbate and aldarate metabolism: 1, 1
- lactose degradation II: 1, 3
- cyanate degradation: 1, 2
- Limonene and pinene degradation: 1, 1
- Caprolactam degradation: 1, 1
- ribose phosphorylation: 1, 1
- phenazine-1-carboxylate biosynthesis: 1, 1
- Histidine metabolism: 1, 1
- superpathway of seleno-compound metabolism: 1, 2
- Sulfur metabolism: 1, 1
- Styrene degradation: 1, 2
- enterobacterial common antigen biosynthesis: 1, 1
- Chlorocyclohexane and chlorobenzene degradation: 1, 1
- Steroid hormone biosynthesis: 1, 1
- Synthesis and degradation of ketone bodies: 1, 1
- S-methyl-5'-thioadenosine degradation III: 1, 1
- Retinol metabolism: 1, 1
- ajugose biosynthesis I (galactinol-dependent): 1, 0
- beta-Alanine metabolism: 1, 0
- assimilatory sulfate reduction II: 1, 0
- L-methionine biosynthesis IV (archaea): 1, 0
- L-proline biosynthesis II (from arginine): 1, 0
- poly(ribitol phosphate) wall teichoic acid biosynthesis I (B. subtilis): 1, 0
- fructoselysine and psicoselysine degradation: 1, 0
- indole-3-acetate degradation: 1, 0
- hydrogen production I: 1, 0
- iron reduction and absorption: 1, 0

Biomass reaction Biomass Reaction: 0.4 Protein biosynthesis + 0.15 RNA transcription + 0.05 DNA replication + 0.05 Lipid + 0.2 Cell Wall polymer + 0.2 Cofactor Pool + 20 H2O + 20 ATP => Biomass + 20 ADP + 20 Phosphate